One subsystem of OptFlux repository model iJO1366, a genome-scale metabolic model of Escherichia coli str. K-12 substr. MG1655: 112 reactions and 82 genes.

1. silver transport out via proton antiport
   silver [cytoplasm] + H+ [extracellular] => H+ [cytoplasm] + silver [extracellular]
   Genes: cusC [b0572] and cusF [b0573] and cusB [b0574] and cusA [b0575]

2. aerobactin reductase
   2 Aerobactin + FADH2 => 2 aerobactin minus Fe3 + FAD + 2 Fe2+ + 2 H+  (cytoplasm)

3. aerobactin secretion (to periplasm)
   aerobactin minus Fe3 [cytoplasm] + H+ [periplasm] => H+ [cytoplasm] + aerobactin minus Fe3 [periplasm]

4. iron (Fe+2) transport out via proton antiport (periplasm)
   Fe2+ [cytoplasm] + H+ [periplasm] => H+ [cytoplasm] + Fe2+ [periplasm]
   Genes: fieF [b3915]

5. iron (II) transport via ABC system (periplasm)
   ATP [cytoplasm] + H2O [cytoplasm] + Fe2+ [periplasm] => ADP [cytoplasm] + Fe2+ [cytoplasm] + H+ [cytoplasm] + Phosphate [cytoplasm]
   Genes: feoB [b3409]

6. iron (II) transport in via proton symport (periplasm)
   Fe2+ [periplasm] + H+ [periplasm] => Fe2+ [cytoplasm] + H+ [cytoplasm]
   Genes: mntH [b2392]

7. iron (+2) transport in via permease (no H+)
   Fe2+ [periplasm] => Fe2+ [cytoplasm]
   Genes: zupT [b3040]

8. ferroxidase, EC 1.16.3.1
   4 Fe2+ + 4 H+ + O2 => 4 Fe3+ + 2 H2O  (periplasm)
   Genes: cueO [b0123]

9. iron (III) transport via ABC system (periplasm to cytoplasm), EC 3.6.3.30
   ATP [cytoplasm] + H2O [cytoplasm] + Fe3+ [periplasm] => ADP [cytoplasm] + Fe3+ [cytoplasm] + H+ [cytoplasm] + Phosphate [cytoplasm]

10. aerobactin reductase
   2 Aerobactin + Reduced FMN => 2 aerobactin minus Fe3 + 2 Fe2+ + FMN + 2 H+  (cytoplasm)

11. aerobactin reductase
   2 Aerobactin + Reduced riboflavin => 2 aerobactin minus Fe3 + 2 Fe2+ + 2 H+ + Riboflavin  (cytoplasm)

12. aerobactin Fe-loading reaction (spontaneous)
   aerobactin minus Fe3 + Fe3+ => Aerobactin  (extracellular)
   Genes: none (spontaneous)

13. calcium (Ca+2) transport out via proton antiport (periplasm)
   Calcium [cytoplasm] + H+ [periplasm] => H+ [cytoplasm] + Calcium [periplasm]
   Genes: chaA [b1216]

14. calcium / sodium antiporter (1:1)
   Calcium [cytoplasm] + Sodium [periplasm] <=> Sodium [cytoplasm] + Calcium [periplasm]
   Genes: yrbG [b3196]

15. chloride transport out via proton antiport (2:1) (periplasm)
   H+ [cytoplasm] + 2 Chloride [periplasm] => 2 Chloride [cytoplasm] + H+ [periplasm]
   Genes: clcA [b0155] or clcB [b1592]

16. coprogen(Fe(III)) reductase
   2 coprogen + FADH2 => 2 coprogen unloaded (no Fe(III)) + FAD + 2 Fe2+ + 2 H+  (cytoplasm)

17. coprogen unloaded secretion
   coprogen unloaded (no Fe(III)) [cytoplasm] + H+ [periplasm] => H+ [cytoplasm] + coprogen unloaded (no Fe(III)) [periplasm]

18. coprogen unloaded secretion (extracellular)
   coprogen unloaded (no Fe(III)) [periplasm] + H+ [periplasm] => H+ [cytoplasm] + coprogen unloaded (no Fe(III)) [extracellular]

19. coprogen Fe-loading reaction (spontaneaous)
   coprogen unloaded (no Fe(III)) + Fe3+ => coprogen  (extracellular)
   Genes: none (spontaneous)

20. coprogen(Fe(III)) reductase
   2 coprogen + Reduced FMN => 2 coprogen unloaded (no Fe(III)) + 2 Fe2+ + FMN + 2 H+  (cytoplasm)

21. coprogen(Fe(III)) reductase
   2 coprogen + Reduced riboflavin => 2 coprogen unloaded (no Fe(III)) + 2 Fe2+ + 2 H+ + Riboflavin  (cytoplasm)

22. Copper (Cu +1) ABC transporter (periplasm), EC 3.6.3.54
   ATP [cytoplasm] + Cu+ [cytoplasm] + H2O [cytoplasm] => ADP [cytoplasm] + H+ [cytoplasm] + Phosphate [cytoplasm] + Cu+ [periplasm]
   Genes: copA [b0484]

23. Cuprous Oxidase (Cu+1), EC 1.16.3
   4 Cu+ + 4 H+ + O2 => 4 Cu2+ + 2 H2O  (periplasm)
   Genes: cueO [b0123]

24. copper transport in via permease (no H+)
   Cu2+ [periplasm] => Cu2+ [cytoplasm]
   Genes: zupT [b3040]

25. Copper (Cu+2) ABC transporter (periplasm), EC 3.6.3, 3.6.3.4
   ATP [cytoplasm] + Cu2+ [cytoplasm] + H2O [cytoplasm] => ADP [cytoplasm] + H+ [cytoplasm] + Phosphate [cytoplasm] + Cu2+ [periplasm]
   Genes: zntA [b3469]

26. Cyanide sulfurtransferase (periplasmic), EC 2.8.1.1
   Hydrogen cyanide + Thiosulfate => H+ + Sulfite + Thiocyanate  (periplasm)
   Genes: pspE [b1308]

27. FMNH2-dependent monooxygenase, EC 1.14.14.5
   Reduced FMN + Isethionic acid + O2 => FMN + Glycolaldehyde + H+ + H2O + Sulfite  (cytoplasm)
   Genes: ssuD [b0935]

28. FMNH2-dependent monooxygenase (methanesulfonate), EC 1.14.14.34, 1.14.14.5, 1.14.14.
   Reduced FMN + methanesulfonate + O2 => Formaldehyde + FMN + H+ + H2O + Sulfite  (cytoplasm)
   Genes: ssuD [b0935]

29. FMNH2-dependent monooxygenase (ethanesulfonate)
   ethanesulfonate + Reduced FMN + O2 => Acetaldehyde + FMN + H+ + H2O + Sulfite  (cytoplasm)
   Genes: ssuD [b0935]

30. FMNH2-dependent monooxygenase (butanesulfonate), EC 1.14.14.5
   butanesulfonate + Reduced FMN + O2 => Butanal + FMN + H+ + H2O + Sulfite  (cytoplasm)
   Genes: ssuD [b0935]

31. FMNH2-dependent monooxygenase (sulfoacetate)
   Reduced FMN + O2 + sulfoacetate => FMN + Glyoxylate + H+ + H2O + Sulfite  (cytoplasm)
   Genes: ssuD [b0935]

32. iron transport from ferric-dicitrate via ABC system (periplasm)
   ATP [cytoplasm] + H2O [cytoplasm] + Fe(III)dicitrate [periplasm] => ADP [cytoplasm] + 2 Citrate [cytoplasm] + Fe3+ [cytoplasm] + H+ [cytoplasm] + Phosphate [cytoplasm]
   Genes: fecB [b4290] and fecC [b4289] and fecD [b4288] and fecE [b4287]

33. ferric 2,3-dihydroxybenzoylserine transport via ABC system (periplasm)
   ATP [cytoplasm] + H2O [cytoplasm] + ferric 2,3-dihydroxybenzoylserine [periplasm] => ADP [cytoplasm] + ferric 2,3-dihydroxybenzoylserine [cytoplasm] + H+ [cytoplasm] + Phosphate [cytoplasm]
   Genes: fepB [b0592] and fepC [b0588] and fepD [b0590] and fepG [b0589]

34. release of Fe(III) from ferric 2,3-dihydroxybenzoylserine
   ferric 2,3-dihydroxybenzoylserine => 2,3-dihydroxybenzoylserine + Fe3+  (cytoplasm)

35. ferric-dicitrate transport via ABC system (periplasm)
   ATP [cytoplasm] + H2O [cytoplasm] + Fe(III)hydroxamate [periplasm] => ADP [cytoplasm] + Fe(III)hydroxamate [cytoplasm] + H+ [cytoplasm] + Phosphate [cytoplasm]
   Genes: fhuB [b0153] and fhuC [b0151] and fhuD [b0152]

36. Fe(III)hydroxamate reductase
   FADH2 + 2 Fe(III)hydroxamate => FAD + 2 Fe2+ + 2 Fe(III)hydoxamate, unloaded + 2 H+  (cytoplasm)

37. Fe(III)hydroxamate unloaded secretion
   Fe(III)hydoxamate, unloaded [cytoplasm] + H+ [periplasm] => H+ [cytoplasm] + Fe(III)hydoxamate, unloaded [periplasm]

38. Fe(III)hydroxamate unloaded secretion (extracellular)
   Fe(III)hydoxamate, unloaded [periplasm] + H+ [periplasm] => H+ [cytoplasm] + Fe(III)hydoxamate, unloaded [extracellular]

39. Fe(III) hydroxamate Fe-loading reaction (spontaneaous)
   Fe3+ + Fe(III)hydoxamate, unloaded => Fe(III)hydroxamate  (extracellular)
   Genes: none (spontaneous)

40. Fe(III)hydroxamate reductase
   2 Fe(III)hydroxamate + Reduced FMN => 2 Fe2+ + 2 Fe(III)hydoxamate, unloaded + FMN + 2 H+  (cytoplasm)

41. Fe(III)hydroxamate reductase
   2 Fe(III)hydroxamate + Reduced riboflavin => 2 Fe2+ + 2 Fe(III)hydoxamate, unloaded + 2 H+ + Riboflavin  (cytoplasm)

42. ferrichrome transport via ABC system (periplasm), EC 3.6.3.34
   ATP [cytoplasm] + H2O [cytoplasm] + Ferrichrome [periplasm] => ADP [cytoplasm] + Ferrichrome [cytoplasm] + H+ [cytoplasm] + Phosphate [cytoplasm]
   Genes: fhuB [b0153] and fhuC [b0151] and fhuD [b0152]

43. Ferrichrome reductase
   FADH2 + 2 Ferrichrome => FAD + 2 Fe2+ + 2 Ferrichrome minus Fe(III) + 2 H+  (cytoplasm)

44. ferrichrome (minus Fe) secretion (to periplasm)
   Ferrichrome minus Fe(III) [cytoplasm] + H+ [periplasm] => H+ [cytoplasm] + Ferrichrome minus Fe(III) [periplasm]

45. ferrichrome (minus Fe) secretion (to extracellular)
   Ferrichrome minus Fe(III) [periplasm] + H+ [periplasm] => H+ [cytoplasm] + Ferrichrome minus Fe(III) [extracellular]

46. ferrichrome Fe(III)-loading reaction (spontaneous)
   Fe3+ + Ferrichrome minus Fe(III) => Ferrichrome  (extracellular)
   Genes: none (spontaneous)

47. Ferrichrome reductase
   2 Ferrichrome + Reduced FMN => 2 Fe2+ + 2 Ferrichrome minus Fe(III) + FMN + 2 H+  (cytoplasm)

48. Ferrichrome reductase
   2 Ferrichrome + Reduced riboflavin => 2 Fe2+ + 2 Ferrichrome minus Fe(III) + 2 H+ + Riboflavin  (cytoplasm)

49. Fe-enterobactin transport via ABC system (periplasm), EC 3.6.3.34
   ATP [cytoplasm] + H2O [cytoplasm] + Fe-enterobactin [periplasm] => ADP [cytoplasm] + Fe-enterobactin [cytoplasm] + H+ [cytoplasm] + Phosphate [cytoplasm]
   Genes: fepB [b0592] and fepC [b0588] and fepD [b0590] and fepG [b0589]

50. Enterochelin Esterase (Fe containing)
   Fe-enterobactin + 3 H2O => 3 2,3-dihydroxybenzoylserine + Fe3+ + 3 H+  (cytoplasm)
   Genes: fes [b0585]

51. Fe-enterobactin reduction (Fe(III)-unloading)
   FADH2 + 2 Fe-enterobactin => 2 Enterochelin + FAD + 2 Fe2+ + 2 H+  (cytoplasm)

52. Enterochelin Esterase, EC 3.1.1
   Enterochelin + 3 H2O => 3 2,3-dihydroxybenzoylserine + 3 H+  (cytoplasm)
   Genes: fes [b0585]

53. Fe-enterobactin reduction (Fe(III)-unloading)
   2 Fe-enterobactin + Reduced FMN => 2 Enterochelin + 2 Fe2+ + FMN + 2 H+  (cytoplasm)

54. Fe-enterobactin reduction (Fe(III)-unloading)
   2 Fe-enterobactin + Reduced riboflavin => 2 Enterochelin + 2 Fe2+ + 2 H+ + Riboflavin  (cytoplasm)

55. enterochelin transport (secretion periplasm)
   Enterochelin [periplasm] + H+ [periplasm] => H+ [cytoplasm] + Enterochelin [extracellular]
   Genes: tolC [b3035]

56. enterobactin Fe(III) binding (spontaneous)
   Enterochelin + Fe3+ => Fe-enterobactin  (extracellular)
   Genes: none (spontaneous)

57. ferroxamine transport via ABC system (periplasm)
   ATP [cytoplasm] + H2O [cytoplasm] + ferroxamine [periplasm] => ADP [cytoplasm] + ferroxamine [cytoplasm] + H+ [cytoplasm] + Phosphate [cytoplasm]
   Genes: fhuB [b0153] and fhuC [b0151] and fhuD [b0152]

58. ferroxamine reductase
   FADH2 + 2 ferroxamine => FAD + 2 Fe2+ + 2 ferroxamine minus Fe(3) + 2 H+  (cytoplasm)
   Genes: fhuF [b4367]

59. ferroxamine (minus Fe3) secretion (to periplasm)
   ferroxamine minus Fe(3) [cytoplasm] + H+ [periplasm] => H+ [cytoplasm] + ferroxamine minus Fe(3) [periplasm]

60. ferroxamine (minus Fe3) secretion (to extracellular)
   ferroxamine minus Fe(3) [periplasm] + H+ [periplasm] => H+ [cytoplasm] + ferroxamine minus Fe(3) [extracellular]

61. ferroxamine Fe3-loading reaction (spontaneous)
   Fe3+ + ferroxamine minus Fe(3) => ferroxamine  (extracellular)
   Genes: none (spontaneous)

62. ferroxamine reductase
   2 ferroxamine + Reduced FMN => 2 Fe2+ + 2 ferroxamine minus Fe(3) + FMN + 2 H+  (cytoplasm)
   Genes: fhuF [b4367]

63. ferroxamine reductase
   2 ferroxamine + Reduced riboflavin => 2 Fe2+ + 2 ferroxamine minus Fe(3) + 2 H+ + Riboflavin  (cytoplasm)
   Genes: fhuF [b4367]

64. Hydrogen sulfide oxidation
   Hydrogen sulfide + 2 O2 => 2 H+ + Sulfate  (cytoplasm)

65. Mercury (Hg+2) ABC transporter (periplasm)
   ATP [cytoplasm] + H2O [cytoplasm] + Hg2+ [cytoplasm] => ADP [cytoplasm] + H+ [cytoplasm] + Phosphate [cytoplasm] + Hg2+ [periplasm]
   Genes: zntA [b3469]

66. mercury (Hg+2) transport out via proton antiport (periplasm)
   Hg2+ [cytoplasm] + H+ [periplasm] => H+ [cytoplasm] + Hg2+ [periplasm]
   Genes: fieF [b3915]

67. magnesium (Mg+2) transport in/out via proton antiport (periplasm)
   2 H+ [cytoplasm] + magnesium [periplasm] <=> magnesium [cytoplasm] + 2 H+ [periplasm]

68. magnesium (+2) transport in via diffusion
   magnesium [periplasm] => magnesium [cytoplasm]
   Genes: corA [b3816]

69. Magnesium (Mg+2) ABC transporter (ubtake, periplasm), EC 3.6.3.2
   ATP [cytoplasm] + H2O [cytoplasm] + magnesium [periplasm] => ADP [cytoplasm] + H+ [cytoplasm] + magnesium [cytoplasm] + Phosphate [cytoplasm]
   Genes: mgtA [b4242]

70. molybdate transport via ABC system (periplasm), EC 3.6.3.29
   ATP [cytoplasm] + H2O [cytoplasm] + Molybdate [periplasm] => ADP [cytoplasm] + H+ [cytoplasm] + Molybdate [cytoplasm] + Phosphate [cytoplasm]
   Genes: (modA [b0763] and modB [b0764] and modC [b0765]) or (cysA [b2422] and cysU [b2424] and cysW [b2423] and sbp [b3917]) or (cysA [b2422] and cysP [b2425] and cysU [b2424] and cysW [b2423])

71. nitrious oxide transport (diffusion)
   Nitrous oxide [periplasm] <=> Nitrous oxide [cytoplasm]
   Genes: none (spontaneous)

72. sodium proton antiporter (H:NA is 1.5) (periplasm)
   2 Sodium [cytoplasm] + 3 H+ [periplasm] => 3 H+ [cytoplasm] + 2 Sodium [periplasm]
   Genes: nhaB [b1186]

73. sodium proton antiporter (H:NA is 2) (periplasm)
   Sodium [cytoplasm] + 2 H+ [periplasm] => 2 H+ [cytoplasm] + Sodium [periplasm]
   Genes: nhaA [b0019]

74. sodium transport out via proton antiport (cytoplasm to periplasm)
   Sodium [cytoplasm] + H+ [periplasm] => H+ [cytoplasm] + Sodium [periplasm]
   Genes: mdfA [b0842] or chaA [b1216]

75. ammonia reversible transport (periplasm)
   Ammonium [periplasm] <=> Ammonium [cytoplasm]
   Genes: amtB [b0451] (can also be spontaneous)

76. NO transport (diffusion)
   Nitric oxide [periplasm] <=> Nitric oxide [cytoplasm]
   Genes: none (spontaneous)

77. o2 transport via diffusion (periplasm)
   O2 [periplasm] <=> O2 [cytoplasm]
   Genes: none (spontaneous)

78. phosphate reversible transport via symport (periplasm)
   H+ [periplasm] + Phosphate [periplasm] <=> H+ [cytoplasm] + Phosphate [cytoplasm]
   Genes: pitB [b2987] or pitA [b3493]

79. phosphate transport via ABC system (uptake, periplasm), EC 3.6.3.27
   ATP [cytoplasm] + H2O [cytoplasm] + Phosphate [periplasm] => ADP [cytoplasm] + H+ [cytoplasm] + 2 Phosphate [cytoplasm]
   Genes: pstA [b3726] and pstB [b3725] and pstC [b3727] and pstS [b3728]

80. selenate transport via proton symport (periplasm)
   2 H+ [periplasm] + Selenate [periplasm] => 2 H+ [cytoplasm] + Selenate [cytoplasm]
   Genes: cysA [b2422] and cysP [b2425] and cysU [b2424] and cysW [b2423]

81. selenate reductase
   Menaquinol 8 + Selenate => H2O + Menaquinone 8 + selenite  (cytoplasm)
   Genes: ynfE [b1587] and ynfF [b1588] and ynfG [b1589] and ynfH [b1590]

82. selenate glutathione reductase
   4 Reduced glutathione + 2 H+ + selenite => Selenodiglutathione + Oxidized glutathione + 3 H2O  (cytoplasm)

83. selenate glutathione reductase II
   Selenodiglutathione + H+ + NADPH => Glutathiolselenolate + Reduced glutathione + NADP+  (cytoplasm)

84. selenate glutathione reductase III
   Glutathiolselenolate + NADPH => Reduced glutathione + NADP+ + Selenide  (cytoplasm)

85. arsenate reductase, EC 1.20.4.1
   arsenate + 2 Reduced glutathione => arsenite + Oxidized glutathione + H2O  (cytoplasm)
   Genes: arsC [b3503] and grxB [b1064]

86. selenite transport via proton symport (periplasm)
   H+ [periplasm] + selenite [periplasm] => H+ [cytoplasm] + selenite [cytoplasm]
   Genes: cysA [b2422] and cysP [b2425] and cysU [b2424] and cysW [b2423]

87. SO2 transport via diffusion (periplasm)
   sulfur dioxide [periplasm] <=> sulfur dioxide [cytoplasm]
   Genes: none (spontaneous)

88. sulfate transport in via proton symport (periplasm to cytoplasm)
   H+ [periplasm] + Sulfate [periplasm] => H+ [cytoplasm] + Sulfate [cytoplasm]
   Genes: dauA [b1206]

89. sulfate transport via ABC system (periplasm), EC 3.6.3.25
   ATP [cytoplasm] + H2O [cytoplasm] + Sulfate [periplasm] => ADP [cytoplasm] + H+ [cytoplasm] + Phosphate [cytoplasm] + Sulfate [cytoplasm]
   Genes: (cysA [b2422] and cysP [b2425] and cysU [b2424] and cysW [b2423]) or (modA [b0763] and modB [b0764] and modC [b0765]) or (cysA [b2422] and cysU [b2424] and cysW [b2423] and sbp [b3917])

90. thiosulfate transport via ABC system (periplasm), EC 3.6.3.25
   ATP [cytoplasm] + H2O [cytoplasm] + Thiosulfate [periplasm] => ADP [cytoplasm] + H+ [cytoplasm] + Phosphate [cytoplasm] + Thiosulfate [cytoplasm]
   Genes: (cysA [b2422] and cysP [b2425] and cysU [b2424] and cysW [b2423]) or (cysA [b2422] and cysU [b2424] and cysW [b2423] and sbp [b3917])

91. tungstate transport via ABC system (periplasm), EC 3.6.3.55
   ATP [cytoplasm] + H2O [cytoplasm] + tungstate [periplasm] => ADP [cytoplasm] + H+ [cytoplasm] + Phosphate [cytoplasm] + tungstate [cytoplasm]
   Genes: modA [b0763] and modB [b0764] and modC [b0765]

92. Cadmium (Cd+2) ABC transporter (periplasm), EC 3.6.3.3, 3.6.3.46
   ATP [cytoplasm] + Cadmium [cytoplasm] + H2O [cytoplasm] => ADP [cytoplasm] + H+ [cytoplasm] + Phosphate [cytoplasm] + Cadmium [periplasm]
   Genes: zntA [b3469]

93. cadmium (+2) transport in via permease (no H+)
   Cadmium [periplasm] => Cadmium [cytoplasm]
   Genes: zupT [b3040]

94. cadmium (Cd+2) transport out via proton antiport (periplasm)
   Cadmium [cytoplasm] + H+ [periplasm] => H+ [cytoplasm] + Cadmium [periplasm]
   Genes: fieF [b3915] or zitB [b0752]

95. Cobalt (Co+2) ABC transporter (periplasm)
   ATP [cytoplasm] + Co2+ [cytoplasm] + H2O [cytoplasm] => ADP [cytoplasm] + H+ [cytoplasm] + Phosphate [cytoplasm] + Co2+ [periplasm]
   Genes: zntA [b3469]

96. cobalt transport in via permease (no H+)
   Co2+ [periplasm] => Co2+ [cytoplasm]
   Genes: zupT [b3040] or corA [b3816]

97. cobalt (Co+2) transport out via proton antiport (periplasm)
   Co2+ [cytoplasm] + H+ [periplasm] => H+ [cytoplasm] + Co2+ [periplasm]
   Genes: zitB [b0752] or fieF [b3915]

98. Potassium ABC transporter (periplasm), EC 3.6.3.10, 3.6.3.12
   ATP [cytoplasm] + H2O [cytoplasm] + potassium [periplasm] => ADP [cytoplasm] + H+ [cytoplasm] + potassium [cytoplasm] + Phosphate [cytoplasm]
   Genes: (kdpA [b0698] and kdpB [b0697] and kdpC [b0696]) or (kdpA [b0698] and kdpB [b0697] and kdpC [b0696] and kdpF [b4513])

99. potassium transport out via proton antiport (periplasm)
   potassium [cytoplasm] + H+ [periplasm] => H+ [cytoplasm] + potassium [periplasm]
   Genes: chaA [b1216] or mdfA [b0842] or kefB [b3350] or kefC [b0047]

100. potassium transport in via proton symport (periplasm)
   H+ [periplasm] + potassium [periplasm] => H+ [cytoplasm] + potassium [cytoplasm]
   Genes: (sapD [b1291] and trkA [b3290] and trkH [b3849]) or kch [b1250] or (sapD [b1291] and trkA [b3290] and trkG [b1363]) or kup [b3747]

101. manganese (Mn+2) transport out via proton antiport (periplasm)
   Mn2+ [cytoplasm] + H+ [periplasm] => H+ [cytoplasm] + Mn2+ [periplasm]
   Genes: fieF [b3915] or zitB [b0752]

102. manganese transport in via permease (no H+)
   Mn2+ [periplasm] => Mn2+ [cytoplasm]
   Genes: zupT [b3040]

103. Nickle (Ni+2) ABC transporter (periplasm), EC 3.6.3.24
   ATP [cytoplasm] + H2O [cytoplasm] + nickel [cytoplasm] => ADP [cytoplasm] + H+ [cytoplasm] + Phosphate [cytoplasm] + nickel [periplasm]
   Genes: zntA [b3469]

104. nickel (+2) transport in via permease (no H+)
   nickel [periplasm] => nickel [cytoplasm]
   Genes: corA [b3816]

105. nickle (Ni+2) transport out via proton antiport (periplasm)
   nickel [cytoplasm] + H+ [periplasm] => H+ [cytoplasm] + nickel [periplasm]
   Genes: fieF [b3915] or zitB [b0752]

106. nickel transport via ABC system (uptake, periplasm), EC 3.6.3.24
   ATP [cytoplasm] + H2O [cytoplasm] + nickel [periplasm] => ADP [cytoplasm] + H+ [cytoplasm] + nickel [cytoplasm] + Phosphate [cytoplasm]
   Genes: (nikA [b3476] and nikB [b3477] and nikC [b3478] and nikD [b3479] and nikE [b3480]) or mgtA [b4242]

107. nitrite transport in via proton symport, reversible (periplasm)
   H+ [periplasm] + Nitrite [periplasm] <=> H+ [cytoplasm] + Nitrite [cytoplasm]
   Genes: nirC [b3367] or narK [b1223]

108. nitrate transport in via nitrite antiport (periplasm)
   Nitrite [cytoplasm] + Nitrate [periplasm] => Nitrate [cytoplasm] + Nitrite [periplasm]
   Genes: narK [b1223] or narU [b1469]

109. Zinc (Zn+2) ABC transporter, efflux (periplasm), EC 3.6.3.5
   ATP [cytoplasm] + H2O [cytoplasm] + Zinc [cytoplasm] => ADP [cytoplasm] + H+ [cytoplasm] + Phosphate [cytoplasm] + Zinc [periplasm]
   Genes: zntA [b3469]

110. zinc transport in via permease (no H+)
   Zinc [periplasm] => Zinc [cytoplasm]
   Genes: zupT [b3040]

111. zinc (Zn+2) transport out via proton antiport (periplasm)
   Zinc [cytoplasm] + H+ [periplasm] => H+ [cytoplasm] + Zinc [periplasm]
   Genes: fieF [b3915] or zitB [b0752]

112. zinc (Zn+2) transport via ABC system (periplasm), EC 3.6.3.5
   ATP [cytoplasm] + H2O [cytoplasm] + Zinc [periplasm] => ADP [cytoplasm] + H+ [cytoplasm] + Phosphate [cytoplasm] + Zinc [cytoplasm]
   Genes: znuA [b1857] and znuB [b1859] and znuC [b1858]

Genes: cusC, cusF, cusB, cusA, arsC, grxB, chaA, yrbG, zntA, fieF, zitB, zupT, clcA, clcB, corA, cueO, copA, pspE, fes, ssuD, feoB, mntH, fecB, fecC, fecD, fecE, fepB, fepC, fepD, fepG, fhuB, fhuC, fhuD, tolC, fhuF, kdpA, kdpB, kdpC, kdpF, sapD, trkA, trkH, kch, trkG, kup, mdfA, kefB, kefC, mgtA, modA, modB, modC, cysA, cysU, cysW, sbp, cysP, nhaB, nhaA, amtB, nikA, nikB, nikC, nikD, nikE, nirC, narK, narU, pitB, pitA, pstA, pstB, pstC, pstS, ynfE, ynfF, ynfG, ynfH, dauA, znuA, znuB, znuC

Subsystem: Inorganic Ion Transport and Metabolism